One subsystem of Model Exported from COBRA Toolbox (emilpaulitz/PCM), a genome-scale metabolic model of an organism or community that the file does not name: 8 reactions and 10 genes.

1. alpha-D-Glucose 6-phosphate ketol-isomerase, EC 5.3.1.9, 5.1.3.15
   alpha-D-Glucose 6-phosphate ⇌ 2 H+, proton + beta-D-glucose 6-phosphate  (chloroplast)
   Genes: ATws_4_4G31790
   Rhea 16249, 16250; KEGG R02739; MetaNetX MNXR153713

2. D-xylulose-5-phosphate:thiamin diphosphate glycolaldehydetransferase;, EC 2.2.1.1
   ThPP, Thiamine pyrophosphate + 2 H+, proton + Xylulose 5-phosphate ⇌ Glyceraldehyde 3-phosphate + alpha,beta-Dihydroxyethyl-TPP  (chloroplast)
   Genes: ATws_4_2G43830 or ATws_4_3G55640
   KEGG R06861; MetaNetX MNXR110598

3. sedoheptulose-7-phosphate:D-glyceraldehyde-3-phosphate glyceronetransferase, EC 2.2.1.2
   2 H+, proton + Glyceraldehyde 3-phosphate + Sedoheptulose 7-phosphate ⇌ D-Fructose 6-phosphate + Erythrose 4-phosphate  (chloroplast)
   Genes: ATws_4_5G21170
   Rhea 17053, 17054; KEGG R08575; MetaNetX MNXR112107

4. alpha-D-Glucose 6-phosphate ketol-isomerase, EC 5.3.1.9
   alpha-D-Glucose 6-phosphate ⇌ D-Fructose 6-phosphate  (chloroplast)
   Genes: ATws_4_4G31790
   Rhea 11816, 11817; KEGG R02740; MetaNetX MNXR197739

5. D-sedoheptulose-7-phosphate:thiamin diphosphate glycolaldehydetransferase, EC 2.2.1.1
   ThPP, Thiamine pyrophosphate + 2 H+, proton + Sedoheptulose 7-phosphate ⇌ D-Ribose 5-phosphate + alpha,beta-Dihydroxyethyl-TPP  (chloroplast)
   Genes: ATws_4_2G43830 or ATws_4_3G55640
   KEGG R06863; MetaNetX MNXR143595

6. D-ribose-5-phosphate aldose-ketose-isomerase, EC 5.3.1.6
   D-Ribose 5-phosphate ⇌ Ribulose 5-phosphate  (chloroplast)
   Genes: ATws_4_3G13970
   KEGG R01056; MetaNetX MNXR189850

7. D-Ribulose-5-phosphate 3-epimerase, EC 5.1.3.1
   Ribulose 5-phosphate ⇌ Xylulose 5-phosphate  (chloroplast)
   Genes: ATws_4_5G59850
   Rhea 13677, 13678; KEGG R01529; MetaNetX MNXR104083

8. beta-D-glucose-6-phosphate:NADP+ 1-oxoreductase, EC 1.1.1.49
   Nicotinamide adenine dinucleotide phosphate + beta-D-glucose 6-phosphate → Nicotinamide adenine dinucleotide phosphate - reduced + H+, proton + Glucono-delta-lactone-6-phosphate  (chloroplast)
   Genes: ATws_4_1G18330 or ATws_4_1G32660 or ATws_4_5G20880 or ATws_4_5G35800
   KEGG R02736; MetaNetX MNXR191105

Subsystem: Oxidative phosphate pentose cycle